L-tryptophan degradation V (side chain pathway) in an organism or community that the file does not name
Subsystem of Rectum.out.p_ctg.gfa.seq.fa.len.circular.fa.179 (ParkinsonLab/ChickenGIT_modeling), a genome-scale metabolic model of an organism or community that the file does not name. It holds 22 reactions and 3 genes.

- NAD + Ethanol <-> H+ + Acetaldehyde + NADH in the cytosol. Ethanol:NAD+ oxidoreductase (EC 1.1.1.1), encoded by Rectum_out_p_ctg_gfa_seq_fa_len_circular_849778_852357.
- H2O + NAD + Acetaldehyde -> 2 H+ + NADH + Acetate in the cytosol. Acetaldehyde:NAD+ oxidoreductase (EC 1.2.1.3, 1.1.1.70), encoded by Rectum_out_p_ctg_gfa_seq_fa_len_circular_849778_852357.
- 2 H+ + NADH + beta-Alanine <-> H2O + NAD + 3-Aminopropanal in the cytosol. 3-aminopropanal:NAD+ oxidoreductase (EC 1.2.1.3, 1.1.1.70), encoded by Rectum_out_p_ctg_gfa_seq_fa_len_circular_849778_852357.
- NAD + Glycerol <-> H+ + NADH + D-Glyceraldehyde in the cytosol. Glycerol:NAD+ oxidoreductase (EC 1.1.1.1), encoded by Rectum_out_p_ctg_gfa_seq_fa_len_circular_289974_289237 or Rectum_out_p_ctg_gfa_seq_fa_len_circular_849778_852357.
- NAD + Retinol <-> H+ + NADH + Retinal in the cytosol. Retinol:NAD+ oxidoreductase (EC 1.1.1.1), encoded by Rectum_out_p_ctg_gfa_seq_fa_len_circular_849778_852357.
- H+ + NADH + Propanal <-> NAD + Optal in the cytosol. Propane-1,3-diol:NAD+ 1-oxidoreductase (EC 1.1.1.1), encoded by Rectum_out_p_ctg_gfa_seq_fa_len_circular_1585915_1584758 or Rectum_out_p_ctg_gfa_seq_fa_len_circular_849778_852357.
- NAD + 2-phenylethanol <-> H+ + NADH + alpha-Tolualdehyde in the cytosol. Phenylethylalcohol:NAD+ oxidoreductase (EC 1.1.1.1), encoded by Rectum_out_p_ctg_gfa_seq_fa_len_circular_849778_852357.
- H2O + NAD + Protocatechuatealdehyde <-> 2 H+ + NADH + Homoprotocatechuate in the cytosol. 3,4-Dihydroxyphenylacetaldehyde:NAD+ oxidoreductase (EC 1.2.1.3, 1.1.1.70), encoded by Rectum_out_p_ctg_gfa_seq_fa_len_circular_849778_852357.
- NAD + Tyrosol <-> H+ + NADH + 4-Hydroxyphenylacetaldehyde in the cytosol. 4-Hydroxyphenylethanol:NAD+ oxidoreductase (EC 1.1.1.1), encoded by Rectum_out_p_ctg_gfa_seq_fa_len_circular_849778_852357.
- NAD + 5beta-Cholestane-3alpha,7alpha,26-triol <-> H+ + NADH + 3alpha,7alpha-Dihydroxy-5beta-cholestan-26-al in the cytosol. rxn03282 (EC 1.1.1.1), encoded by Rectum_out_p_ctg_gfa_seq_fa_len_circular_849778_852357.
- NAD + 3,4-Dihydroxyphenylethyleneglycol <-> H+ + NADH + 3,4-Dihydroxymandelaldehyde in the cytosol. 3,4-Dihydroxyphenylethyleneglycol:NAD+ oxidoreductase (EC 1.1.1.1), encoded by Rectum_out_p_ctg_gfa_seq_fa_len_circular_849778_852357.
- H2O + NAD + 3,4-Dihydroxymandelaldehyde <-> 2 H+ + NADH + Dihydroxymandelic acid in the cytosol. 3,4-Dihydroxymandelaldehyde:NAD+ oxidoreductase (EC 1.2.1.3, 1.1.1.70), encoded by Rectum_out_p_ctg_gfa_seq_fa_len_circular_849778_852357.
- H2O + NAD + 3-Methoxy-4-hydroxyphenylglycolaldehyde <-> 2 H+ + NADH + Vanillylmandelic acid in the cytosol. 3-Methoxy-4-hydroxyphenylglycolaldehyde:NAD+ oxidoreductase (EC 1.2.1.3, 1.1.1.70), encoded by Rectum_out_p_ctg_gfa_seq_fa_len_circular_849778_852357.
- NAD + Isoamyl alcohol <-> H+ + NADH + 3-Methylbutanal in the cytosol. 3-Methylbutanol:NAD(P) oxidoreductase (EC 1.1.1.1), encoded by Rectum_out_p_ctg_gfa_seq_fa_len_circular_849778_852357.
- NAD + 1-Naphthalenemethanol <-> H+ + NADH + 1-Naphthaldehyde in the cytosol. 1-hydroxymethylnaphthalene:NAD+ oxidoreductase (EC 1.1.1.1), encoded by Rectum_out_p_ctg_gfa_seq_fa_len_circular_849778_852357.
- NAD + (2-Naphthyl)methanol <-> H+ + NADH + 2-Naphthaldehyde in the cytosol. (2-naphthyl)methanol:NAD+ oxidoreductase (EC 1.1.1.1), encoded by Rectum_out_p_ctg_gfa_seq_fa_len_circular_849778_852357.
- H+ + NADH + Chloral hydrate -> H2O + NAD + Trichloroethanol in the cytosol. Trichloroethanol:NAD+ oxidoreductase (EC 1.1.1.1), encoded by Rectum_out_p_ctg_gfa_seq_fa_len_circular_849778_852357.
- H+ + NADH + Aldophosphamide <-> NAD + Alcophosphamide in the cytosol. alcophosphamide:NAD+ oxidoreductase (EC 1.1.1.1), encoded by Rectum_out_p_ctg_gfa_seq_fa_len_circular_849778_852357.
- NAD + 2-Phenyl-1,3-propanediol monocarbamate <-> H+ + NADH + 3-Carbamoyl-2-phenylpropionaldehyde in the cytosol. 2-phenyl-1,3-propanediol monocarbamate:NAD+ oxidoreductase (EC 1.1.1.1), encoded by Rectum_out_p_ctg_gfa_seq_fa_len_circular_849778_852357.
- NAD + 4-Hydroxy-5-phenyltetrahydro-1,3-oxazin-2-one <-> H+ + NADH + 5-Phenyl-1,3-oxazinane-2,4-dione in the cytosol. 4-hydroxy-5-phenyltetrahydro-1,3-oxazin-2-one:NAD+ oxidoreductase (EC 1.1.1.1), encoded by Rectum_out_p_ctg_gfa_seq_fa_len_circular_849778_852357.
- NAD + trans-3-Chloro-2-propene-1-ol <-> H+ + NADH + 3-Chloroallyl aldehyde in the cytosol. trans-3-Chloro-2-propene-1-ol:NAD+ oxidoreductase (EC 1.1.1.1), encoded by Rectum_out_p_ctg_gfa_seq_fa_len_circular_849778_852357.
- NAD + cis-3-Chloro-2-propene-1-ol <-> H+ + NADH + cis-3-Chloroallyl aldehyde in the cytosol. cis-3-Chloro-2-propene-1-ol:NAD+ oxidoreductase (EC 1.1.1.1), encoded by Rectum_out_p_ctg_gfa_seq_fa_len_circular_849778_852357.